MUC-GLYCAN DEG in an organism or community that the file does not name
Subsystem of Leptolyngbya_sp.O-77 (paromita98/RECONSTRUCTION-OF-GENOME-SCALE-METABOLIC-MODEL), a genome-scale metabolic model of an organism or community that the file does not name. It holds 16 reactions and 1 gene.

reaction | equation | compartment | EC | gene rule | PMID
rxn01228_c0: glycosyl hydrolase family 35 protein | H2O + Lactose-6-phosphate => Phosphate + LACT | cytosol | 3.2.1.23 | NZ_AP017367_1_1322007_1323359 | -
rxn00816_c0: Lactose galactohydrolase | H2O + LACT => D-Glucose + Galactose | cytosol | 3.2.1.23 | NZ_AP017367_1_1322007_1323359 | -
rxn15230_c0: Lactose galactohydrolase | H2O + LACT => Galactose + ALPHA-D-GLUCOSE | cytosol | 3.2.1.23 | NZ_AP017367_1_1322007_1323359 | -
rxn32517_c0: Lactose galactohydrolase | H2O + LACT => beta D-Galactose + ALPHA-D-GLUCOSE | cytosol | 3.2.1.23 | NZ_AP017367_1_1322007_1323359 | -
rxn38052_c0: Lactase | H2O + LACT => beta-D-Glucose + beta D-Galactose | cytosol | 3.2.1.23 | NZ_AP017367_1_1322007_1323359 | -
rxn02409_c0: beta-D-Galactosyl-1,4-beta-D-glucosylceramide galactohydrolase | H2O + LacCer => beta D-Galactose + Glucocerebroside | cytosol | 3.2.1.23 | NZ_AP017367_1_1322007_1323359 | -
rxn03273_c0: 3-Ketolactose galactohydrolase | H2O + 3-Ketolactose => beta-D-Glucose + 3-Keto-beta-D-galactose | cytosol | 3.2.1.23 | NZ_AP017367_1_1322007_1323359 | -
rxn03462_c0: Gal-beta1->3GalNAc-beta1->4Gal-beta1->4Glc-beta1->1'Cer galactohydrolase | H2O + GA1 => Galactose + GA2 | cytosol | 3.2.1.23 | NZ_AP017367_1_1322007_1323359 | -
rxn06751_c0: glycosyl hydrolase family 35 protein | H2O + GM1 <=> Galactose + GM2 | cytosol | 3.2.1.23 | NZ_AP017367_1_1322007_1323359 | -
rxn11567_c0: beta-D-Galactosyl-1,4-beta-D-glucosylceramide galactohydrolase | H2O + LacCer => Galactose + Glucocerebroside | cytosol | 3.2.1.23 | NZ_AP017367_1_1322007_1323359 | -
rxn11612_c0: D-Galactosyl-N-acetyl-D-galactosaminyl-(N-acetylneuraminyl)-D- galactosyl-D-glucosylceramide galactohydrolase | H2O + GM1 => Galactose + GM2 | cytosol | 3.2.1.23 | NZ_AP017367_1_1322007_1323359 | -
rxn15402_c0: R06099 | H2O + LacCer => Glucocerebroside + alpha-D-Galactose | cytosol | 3.2.1.23 | NZ_AP017367_1_1322007_1323359 | -
rxn15483_c0: D-Galactosyl-N-acetyl-D-galactosaminyl-(N-acetylneuraminyl)-D- galactosyl-D-glucosylceramide galactohydrolase | H2O + GM1 => beta D-Galactose + GM2 | cytosol | 3.2.1.23 | NZ_AP017367_1_1322007_1323359 | -
rxn15484_c0: D-Galactosyl-N-acetyl-D-galactosaminyl-(N-acetylneuraminyl)-D- galactosyl-D-glucosylceramide galactohydrolase | H2O + GM1 => GM2 + alpha-D-Galactose | cytosol | 3.2.1.23 | NZ_AP017367_1_1322007_1323359 | -
rxn15513_c0: Gal-beta1->3GalNAc-beta1->4Gal-beta1->4Glc-beta1->1'Cer galactohydrolase | H2O + GA1 => beta D-Galactose + GA2 | cytosol | 3.2.1.23 | NZ_AP017367_1_1322007_1323359 | -
rxn15514_c0: Gal-beta1->3GalNAc-beta1->4Gal-beta1->4Glc-beta1->1'Cer galactohydrolase | H2O + GA1 => GA2 + alpha-D-Galactose | cytosol | 3.2.1.23 | NZ_AP017367_1_1322007_1323359 | -